143387.63 (emmamglass/ProbioticsAndWomensHealth): Histidine metabolism
Organism: Fusobacterium necrophorum subsp. funduliforme
8 reactions and 10 genes.
The model file names no subsystems; reactions are grouped by the subsystem or pathway that their identifiers have in BiGG, VMH, KEGG or MetaCyc, so a group may be only a fragment of its pathway.
The model names genes by KEGG entries, such as fnf:BSQ88_03695. These are probably homologs, not this organism's own genes.

1. HISTIDPHOS-RXN, EC 3.1.3.15
   L-histidinol-phosphate + H2O => L-Histidinol + Phosphate  (cytosol)
   Genes: fnf:BSQ88_03695

2. 4,5-Dihydro-4-oxo-5-imidazolepropanoate hydro-lyase, EC 4.2.1.49
   4-Imidazolone-5-propanoate <=> Urocanate + H2O  (cytosol)
   Genes: fnf:BSQ88_00105

3. N-Formimino-L-glutamate formiminohydrolase, EC 3.5.3.8
   Formamide + L-Glutamate => N-Formimino-L-glutamate + H2O  (cytosol)
   Genes: fnf:BSQ88_06855

4. 5-Formiminotetrahydrofolate:L-glutamate N-formiminotransferase, EC 2.1.2.5
   5-Formiminotetrahydrofolate + L-Glutamate <=> Tetrahydrofolate + N-Formimino-L-glutamate  (cytosol)
   Genes: caby:Cabys_2265 or fnf:BSQ88_01990

5. L-Histidine Ammonia-Lyase (Urocanate-Forming), EC 4.3.1.3
   L-Histidine => Urocanate + NH3  (cytosol)
   Genes: fnf:BSQ88_00100

6. 4-imidazolone-5-propanoate amidohydrolase, EC 3.5.2.7
   H2O + 4-Imidazolone-5-propanoate => N-Formimino-L-glutamate  (cytosol)
   Genes: csq:CSCA_3652 or fnf:BSQ88_01995 or bal:BACI_c35990

7. Phosphoribosyl-Atp Pyrophosphatase, EC 3.6.1.31
   Phosphoribosyl-ATP + H2O => Phosphoribosyl-AMP + PPi + 2 H+  (cytosol)
   Genes: vff:VITFI_CDS0187

8. 1-(5-phospho-D-ribosyl)-AMP 1,6-hydrolase, EC 3.5.4.19
   H2O + Phosphoribosyl-AMP <=> phosphoribosylformiminoaicar-phosphate  (cytosol)
   Genes: vff:VITFI_CDS0187

Genes: fnf:BSQ88_03695, fnf:BSQ88_00105, fnf:BSQ88_06855, fnf:BSQ88_00100, csq:CSCA_3652, fnf:BSQ88_01995, bal:BACI_c35990, caby:Cabys_2265, fnf:BSQ88_01990, vff:VITFI_CDS0187